Ubiquinone synthesis in Homo sapiens
Subsystem of blankName (QuantitativeBiology/ai-hackathon-humangem), a genome-scale metabolic model of Homo sapiens. It holds 10 reactions and 3 genes.

1. 3- (4-Hydroxyphenyl-)Lactate Formation
   4-hydroxyphenylpyruvate + H+ + NADH => NAD+ + 4-hydroxyphenyllactate  (mitochondria)
   Evidence: PMID 11583838, 12232327

2. 4-Hydroxycinnamate Formation
   4-hydroxyphenyllactate => H2O + 4-coumarate  (mitochondria)
   Evidence: PMID 11583838, 12232327

3. P-Coumaroyl Coenzyme A Formation, EC 6.2.1.12
   ATP + CoA + 4-coumarate => AMP + PPi + 4-coumaroyl-CoA  (mitochondria)
   Evidence: PMID 11583838, 12232327

4. 4-Hydroxybenzoyl Coenzyme A Formation
   CoA + H2O + NAD+ + 4-coumaroyl-CoA => acetyl-CoA + H+ + NADH + 4-hydroxybenzoyl-CoA  (mitochondria)
   Evidence: PMID 11583838, 12232327

5. 4-Hydroxybenzoate Formation
   H2O + 4-hydroxybenzoyl-CoA => 4-hydroxybenzoate + CoA + H+  (mitochondria)
   Evidence: PMID 11583838, 12232327

6. Hydroxylation of 3-Decaprenyl-4-Hydroxybenzoate (NADH)
   3-decaprenyl-4-hydroxybenzoate + H+ + NADH + O2 => 3,4-dihydroxy-5-all-trans-decaprenylbenzoate + H2O + NAD+  (mitochondria)
   Evidence: PMID 11051212

7. Ubiquinone Biosynthesis Monooxgenase Coq6
   2-methoxy-6-(all-trans-decaprenyl)phenol + O2 => H2O + 2-Decaprenyl-6-Methoxy-1,4-Benzoquinone  (mitochondria)
   Genes: COQ6
   Evidence: PMID 11051212, 1965190, 7380842

8. Ubiquinone Biosynthesis Methyltransferase Coq5
   SAM + 2-Decaprenyl-6-Methoxy-1,4-Benzoquinone => H+ + SAH + 2-Decaprenyl-6-Methoxy-3-Methyl-1,4-Benzoquinone  (mitochondria)
   Evidence: PMID 10777520, 1965190, 7380842

9. Ubiquinone Biosynthesis Coq7, EC 3.1.1.1
   H+ + NADPH + O2 + 2-Decaprenyl-6-Methoxy-3-Methyl-1,4-Benzoquinone => H2O + NADP+ + 2-Decaprenyl-5-Hydroxy-6-Methoxy-3-Methyl-1,4-Benzoquinone  (mitochondria)
   Genes: COQ7
   Evidence: PMID 11051212, 1965190, 7380842

10. Methyltransferase Coq3
   SAM + 2-Decaprenyl-5-Hydroxy-6-Methoxy-3-Methyl-1,4-Benzoquinone => H+ + SAH + ubiquinone  (mitochondria)
   Genes: COQ3
   Evidence: PMID 10777520, 11051212, 1965190, 7380842

Genes: COQ3, COQ6, COQ7